Neisseria gonorrhoeae FA 1090 SEED model (ModelSEED/ProjectNotebooks): Folate Biosynthesis
Organism: Neisseria gonorrhoeae FA 1090
18 reactions and 11 genes.

- L-Glutamine + Chorismate <-> L-Glutamate + ADC in the cytosol. chorismate:L-glutamine aminotransferase (EC 2.6.1.85), encoded by (peg.1062) or (peg.1374).
- ATP + L-Glutamate + Tetrahydrofolate -> ADP + Phosphate + H+ + THF-L-glutamate in the cytosol. Tetrahydrofolate:L-glutamate gamma-ligase (ADP-forming) (EC 6.3.2.17), encoded by peg.384.
- ATP + L-Glutamate + Dihydropteroate -> ADP + Phosphate + H+ + Dihydrofolate in the cytosol. 7,8-dihydropteroate:L-glutamate ligase (ADP-forming) (EC 6.3.2.12), encoded by peg.384.
- NADP + Tetrahydrofolate <-> NADPH + H+ + Dihydrofolate in the cytosol. 5,6,7,8-Tetrahydrofolate:NADP+ oxidoreductase (EC 1.5.1.3), encoded by peg.1855.
- NADP + Dihydrofolate <-> NADPH + H+ + Folate in the cytosol. Dihydrofolate:NADP+ oxidoreductase (EC 1.5.1.3), encoded by peg.1855.
- ADC -> Pyruvate + H+ + ABEE in the cytosol. 4-amino-4-deoxychorismate pyruvate-lyase (EC 4.1.3.38), encoded by peg.1374.
- ABEE + 6-hydroxymethyl dihydropterin <-> H2O + Dihydropteroate in the cytosol. 2-Amino-4-hydroxy-6-hydroxymethyl-7,8-dihydropteridine:4- (EC 2.5.1.15), encoded by peg.1206.
- ABEE + 2-Amino-4-hydroxy-6-hydroxymethyl-7-8-dihydropteridinediphosphate -> PPi + Dihydropteroate in the cytosol. 2-Amino-4-hydroxy-6-hydroxymethyl-7,8-dihydropteridine- (EC 2.5.1.15), encoded by peg.1206.
- H2O + GTP -> Formamidopyrimidine nucleoside triphosphate in the cytosol. GTP 7,8-8,9-dihydrolase (EC 3.5.4.16), encoded by peg.732.
- H2O + Formamidopyrimidine nucleoside triphosphate <-> Formate + H+ + 2,5-Diaminopyrimidine nucleoside triphosphate in the cytosol. Formamidopyrimidine nucleoside triphosphate 7,8-8,9-dihydrolase (EC 3.5.4.16), encoded by peg.732.
- ATP + Formate + Tetrahydrofolate <-> ADP + Phosphate + 10-Formyltetrahydrofolate in the cytosol. Formate:tetrahydrofolate ligase (ADP-forming) (EC 3.5.4.9), encoded by peg.715.
- H2O + 5-10-Methenyltetrahydrofolate <-> H+ + 10-Formyltetrahydrofolate in the cytosol. 5,10-Methenyltetrahydrofolate 5-hydrolase(decyclizing) (EC 3.5.4.9), encoded by (peg.1870) or (peg.715).
- 2,5-Diaminopyrimidine nucleoside triphosphate <-> 2,5-Diamino-6-(5'-triphosphoryl-3',4'-trihydroxy-2'-oxopentyl)- amino-4-oxopyrimidine in the cytosol. GTP 7,8-8,9-dihydrolase (EC 3.5.4.16), encoded by peg.732.
- 2,5-Diamino-6-(5'-triphosphoryl-3',4'-trihydroxy-2'-oxopentyl)- amino-4-oxopyrimidine -> H2O + 7,8-Dihydroneopterin 3'-triphosphate in the cytosol. 2-Amino-4-hydroxy-6-(erythro-1,2,3-trihydroxypropyl) (EC 3.5.4.16), encoded by peg.732.
- Dihydroneopterin <-> Glycolaldehyde + 6-hydroxymethyl dihydropterin in the cytosol. 2-Amino-4-hydroxy-6-(D-erythro-1,2,3-trihydroxypropyl)-7,8- (EC 4.1.2.25), encoded by peg.186.
- ATP + 6-hydroxymethyl dihydropterin <-> AMP + 2-Amino-4-hydroxy-6-hydroxymethyl-7-8-dihydropteridinediphosphate in the cytosol. ATP:2-amino-4-hydroxy-6-hydroxymethyl-7,8-dihydropteridine (EC 2.7.6.3), encoded by peg.541.
- H2O + Glycine + 5-10-Methylenetetrahydrofolate <-> L-Serine + Tetrahydrofolate in the cytosol. 5,10-Methylenetetrahydrofolate:glycine hydroxymethyltransferase (EC 2.1.2.1), encoded by peg.232.
- NADP + 5-10-Methylenetetrahydrofolate <-> NADPH + 5-10-Methenyltetrahydrofolate in the cytosol. 5,10-methylenetetrahydrofolate:NADP+ oxidoreductase (EC 1.5.1.5), encoded by peg.1870.